One subsystem of AGORA2 Salmonella enterica subsp enterica serovar Heidelberg str 41566, a genome-scale metabolic model of Salmonella enterica subsp enterica serovar Heidelberg str 41566, version 2.01: 441 reactions (part 1 of 2).

1. (S)-propane-1,2-diol diffusion extracellular to periplasm
   (S)-propane-1,2-diol [extracellular space] ⇌ (S)-propane-1,2-diol [periplasm]

2. S-Propane-1,2-diol facilitated transport, periplasmatic
   (S)-propane-1,2-diol [periplasm] ⇌ (S)-propane-1,2-diol [cytosol]

3. 1,5-Diaminopentane diffusion extracellular to periplasm
   1,5-Diaminopentane [extracellular space] ⇌ 1,5-Diaminopentane [periplasm]

4. Lysine/Cadaverine antiporter, periplasmatic
   1,5-Diaminopentane [cytosol] + H+ [periplasm] + L-lysine [periplasm] ⇌ 1,5-Diaminopentane [periplasm] + H+ [cytosol] + L-lysine [cytosol]

5. L-lysine reversible transport via proton symport, periplasmatic
   H+ [periplasm] + L-lysine [periplasm] ⇌ H+ [cytosol] + L-lysine [cytosol]

6. L-lysine transport out via proton antiport (cytoplasm to extracellular), periplasmatic
   H+ [periplasm] + L-lysine [cytosol] → H+ [cytosol] + L-lysine [periplasm]

7. L-lysine diffusion extracellular to periplasm
   L-lysine [extracellular space] ⇌ L-lysine [periplasm]

8. 1,5-Diaminopentane (cadaverine) export, periplasmatic
   1,5-Diaminopentane [cytosol] → 1,5-Diaminopentane [periplasm]

9. 2-Dehydro-3-deoxy-D-gluconate diffusion extracellular to periplasm
   2-Dehydro-3-deoxy-D-gluconate [extracellular space] ⇌ 2-Dehydro-3-deoxy-D-gluconate [periplasm]

10. 2-dehydro-3-deoxy-D-gluconate transport via proton symport, reversible, periplasmatic
   2-Dehydro-3-deoxy-D-gluconate [periplasm] + H+ [periplasm] ⇌ 2-Dehydro-3-deoxy-D-gluconate [cytosol] + H+ [cytosol]

11. 2-Demethylmenaquinone 8 diffusion extracellular to periplasm
   2-Demethylmenaquinone 8 [extracellular space] ⇌ 2-Demethylmenaquinone 8 [periplasm]

12. 2-Demethylmenaquinone 8 uptake via ABC transporter, periplasmatic
   2-Demethylmenaquinone 8 [periplasm] + ATP [cytosol] + H2O [cytosol] → 2-Demethylmenaquinone 8 [cytosol] + ADP [cytosol] + H+ [cytosol] + phosphate [cytosol]

13. (3,4-dihydroxyphenyl)acetate diffusion extracellular to periplasm
   (3,4-dihydroxyphenyl)acetate [extracellular space] ⇌ (3,4-dihydroxyphenyl)acetate [periplasm]

14. (3,4-dihydroxyphenyl)acetate transport in via proton symport reversible, periplasmatic
   (3,4-dihydroxyphenyl)acetate [periplasm] + H+ [periplasm] ⇌ (3,4-dihydroxyphenyl)acetate [cytosol] + H+ [cytosol]

15. L-dopa diffusion extracellular to periplasm
   L-dopa [extracellular space] ⇌ L-dopa [periplasm]

16. L-Dopa/Dopamine antiport, periplasmatic
   L-dopa [periplasm] + Dopamine [cytosol] ⇌ L-dopa [cytosol] + Dopamine [periplasm]

17. Dopamine diffusion extracellular to periplasm
   Dopamine [extracellular space] ⇌ Dopamine [periplasm]

18. 3-Hydroxyphenylacetate diffusion extracellular to periplasm
   3-Hydroxyphenylacetate [extracellular space] ⇌ 3-Hydroxyphenylacetate [periplasm]

19. 3-Hydroxyphenylacetate transport in via proton symport reversible, periplasmatic
   3-Hydroxyphenylacetate [periplasm] + H+ [periplasm] ⇌ 3-Hydroxyphenylacetate [cytosol] + H+ [cytosol]

20. 4-Aminobutanoate diffusion extracellular to periplasm
   4-Aminobutanoate [extracellular space] ⇌ 4-Aminobutanoate [periplasm]

21. Transport of 4-Aminobutyrate  via Proton Symport, Reversible, periplasmatic
   4-Aminobutanoate [periplasm] + H+ [periplasm] ⇌ 4-Aminobutanoate [cytosol] + H+ [cytosol]

22. (4-hydroxyphenyl)acetaldehyde diffusion extracellular to periplasm
   (4-hydroxyphenyl)acetaldehyde [extracellular space] ⇌ (4-hydroxyphenyl)acetaldehyde [periplasm]

23. (4-hydroxyphenyl)acetaldehyde transport in via proton symport reversible, periplasmatic
   (4-hydroxyphenyl)acetaldehyde [periplasm] + H+ [periplasm] ⇌ (4-hydroxyphenyl)acetaldehyde [cytosol] + H+ [cytosol]

24. 5-aminosalicylic acid (Mesalamine) diffusion extracellular to periplasm
   5-Aminosalicylic Acid (Mesalamine) [extracellular space] ⇌ 5-Aminosalicylic Acid (Mesalamine) [periplasm]

25. 5-aminosalicylic acid permease, periplasmatic
   5-Aminosalicylic Acid (Mesalamine) [periplasm] ⇌ 5-Aminosalicylic Acid (Mesalamine) [cytosol]

26. 5-Fluorouracil diffusion extracellular to periplasm
   5-Fluorouracil [extracellular space] ⇌ 5-Fluorouracil [periplasm]

27. 5-Fluorouracil transport via Faciliated Diffusion, periplasmatic
   5-Fluorouracil [periplasm] ⇌ 5-Fluorouracil [cytosol]

28. 7-Aminoclonazepam diffusion extracellular to periplasm
   7-Aminoclonazepam [extracellular space] ⇌ 7-Aminoclonazepam [periplasm]

29. N-Acetyl-5-Aminosalicylic Acid permease, periplasmatic
   N-Acetyl-5-Aminosalicylic Acid [cytosol] ⇌ N-Acetyl-5-Aminosalicylic Acid [periplasm]

30. N-Acetyl-5-Aminosalicylic Acid diffusion extracellular to periplasm
   N-Acetyl-5-Aminosalicylic Acid [extracellular space] ⇌ N-Acetyl-5-Aminosalicylic Acid [periplasm]

31. acetaldehyde diffusion extracellular to periplasm
   Acetaldehyde [extracellular space] ⇌ Acetaldehyde [periplasm]

32. Acetaldehyde Reversible Transport, periplasmatic
   Acetaldehyde [periplasm] ⇌ Acetaldehyde [cytosol]

33. N-acetyl-D-glucosamine diffusion extracellular to periplasm
   N-acetyl-D-glucosamine [extracellular space] ⇌ N-acetyl-D-glucosamine [periplasm]

34. N-acetylglucosamine transport via proton symport irreversible, periplasmatic
   N-acetyl-D-glucosamine [periplasm] + H+ [periplasm] → N-acetyl-D-glucosamine [cytosol] + H+ [cytosol]

35. N-Acetyl-D-glucosamine transport via PEP:Pyr PTS, periplasmatic
   N-acetyl-D-glucosamine [periplasm] + Phosphoenolpyruvate [cytosol] → N-acetyl-D-glucosamine 6-phosphate(2-) [cytosol] + Pyruvate [cytosol]

36. Transport of Pyruvate Reversible via Proton Symport, periplasmatic
   H+ [periplasm] + Pyruvate [periplasm] ⇌ H+ [cytosol] + Pyruvate [cytosol]

37. N-Acetylisoniazid permease, periplasmatic
   N-Acetylisoniazid [cytosol] ⇌ N-Acetylisoniazid [periplasm]

38. N-Acetylisoniazid diffusion extracellular to periplasm
   N-Acetylisoniazid [extracellular space] ⇌ N-Acetylisoniazid [periplasm]

39. N-acetylneuraminate diffusion extracellular to periplasm
   N-acetylneuraminate [extracellular space] ⇌ N-acetylneuraminate [periplasm]

40. N-acetylneuraminic acid uptake via ABC transporter, periplasmatic
   N-acetylneuraminate [periplasm] + ATP [cytosol] + H2O [cytosol] → N-acetylneuraminate [cytosol] + ADP [cytosol] + H+ [cytosol] + phosphate [cytosol]

41. acetate diffusion extracellular to periplasm
   Acetate [extracellular space] ⇌ Acetate [periplasm]

42. acetate transporter, periplasmatic
   Acetate [periplasm] ⇌ Acetate [cytosol]

43. Adenine diffusion extracellular to periplasm
   Adenine [extracellular space] ⇌ Adenine [periplasm]

44. Adenosine diffusion extracellular to periplasm
   Adenosine [extracellular space] ⇌ Adenosine [periplasm]

45. Adenosine Transport Cnt3, periplasmatic
   Adenosine [periplasm] + H+ [periplasm] ⇌ Adenosine [cytosol] + H+ [cytosol]

46. Adenosylcobalamin diffusion extracellular to periplasm
   Adenosylcobalamin [extracellular space] ⇌ Adenosylcobalamin [periplasm]

47. Adenosylcobalamin transport via ABC system, periplasmatic
   Adenosylcobalamin [periplasm] + ATP [cytosol] + H2O [cytosol] → Adenosylcobalamin [cytosol] + ADP [cytosol] + H+ [cytosol] + phosphate [cytosol]

48. Release of B12 by SIMPle Diffusion, periplasmatic
   Adenosylcobalamin [cytosol] → Adenosylcobalamin [periplasm]

49. 2-Oxoglutarate diffusion extracellular to periplasm
   2-Oxoglutarate [extracellular space] ⇌ 2-Oxoglutarate [periplasm]

50. 2-oxoglutarate reversible transport via symport, periplasmatic
   2-Oxoglutarate [periplasm] + H+ [periplasm] ⇌ 2-Oxoglutarate [cytosol] + H+ [cytosol]

51. L-alanyl-L-aspartate diffusion extracellular to periplasm
   L-alanyl-L-aspartate [extracellular space] ⇌ L-alanyl-L-aspartate [periplasm]

52. L-alanyl-L-aspartate transport via ABC system, periplasmatic
   L-alanyl-L-aspartate [periplasm] + ATP [cytosol] + H2O [cytosol] → ADP [cytosol] + L-alanyl-L-aspartate [cytosol] + H+ [cytosol] + phosphate [cytosol]

53. L-alanyl-L-glutamine diffusion extracellular to periplasm
   L-alanyl-L-glutamine [extracellular space] ⇌ L-alanyl-L-glutamine [periplasm]

54. L-alanyl-L-glutamine transport via ABC system, periplasmatic
   L-alanyl-L-glutamine [periplasm] + ATP [cytosol] + H2O [cytosol] → ADP [cytosol] + L-alanyl-L-glutamine [cytosol] + H+ [cytosol] + phosphate [cytosol]

55. L-alanyl-L-glutamate diffusion extracellular to periplasm
   L-alanyl-L-glutamate [extracellular space] ⇌ L-alanyl-L-glutamate [periplasm]

56. L-alanyl-L-glutamate transport via ABC system, periplasmatic
   L-alanyl-L-glutamate [periplasm] + ATP [cytosol] + H2O [cytosol] → ADP [cytosol] + L-alanyl-L-glutamate [cytosol] + H+ [cytosol] + phosphate [cytosol]

57. L-alanylglycine diffusion extracellular to periplasm
   L-alanylglycine [extracellular space] ⇌ L-alanylglycine [periplasm]

58. L-alanylglycine transport via ABC system, periplasmatic
   L-alanylglycine [periplasm] + ATP [cytosol] + H2O [cytosol] → ADP [cytosol] + L-alanylglycine [cytosol] + H+ [cytosol] + phosphate [cytosol]

59. L-alanyl-L-histidine diffusion extracellular to periplasm
   L-alanyl-L-histidine [extracellular space] ⇌ L-alanyl-L-histidine [periplasm]

60. L-alanyl-L-histidine transport via ABC system, periplasmatic
   L-alanyl-L-histidine [periplasm] + ATP [cytosol] + H2O [cytosol] → ADP [cytosol] + L-alanyl-L-histidine [cytosol] + H+ [cytosol] + phosphate [cytosol]

61. L-alanyl-L-leucine diffusion extracellular to periplasm
   L-alanyl-L-leucine [extracellular space] ⇌ L-alanyl-L-leucine [periplasm]

62. L-alanyl-L-leucine transport via ABC system, periplasmatic
   L-alanyl-L-leucine [periplasm] + ATP [cytosol] + H2O [cytosol] → ADP [cytosol] + L-alanyl-L-leucine [cytosol] + H+ [cytosol] + phosphate [cytosol]

63. L-alanyl-L-threonine diffusion extracellular to periplasm
   L-alanyl-L-threonine [extracellular space] ⇌ L-alanyl-L-threonine [periplasm]

64. L-alanyl-L-threonine transport via ABC system, periplasmatic
   L-alanyl-L-threonine [periplasm] + ATP [cytosol] + H2O [cytosol] → ADP [cytosol] + L-alanyl-L-threonine [cytosol] + H+ [cytosol] + phosphate [cytosol]

65. D-alanine diffusion extracellular to periplasm
   D-alanine [extracellular space] ⇌ D-alanine [periplasm]

66. D-Alanine Transport via Proton Symport, periplasmatic
   D-alanine [periplasm] + H+ [periplasm] ⇌ D-alanine [cytosol] + H+ [cytosol]

67. L-alanine diffusion extracellular to periplasm
   L-alanine [extracellular space] ⇌ L-alanine [periplasm]

68. Transport of Alanine via Pat4, periplasmatic
   L-alanine [periplasm] ⇌ L-alanine [cytosol]

69. L-alanine transport in via proton symport, periplasmatic
   L-alanine [periplasm] + H+ [periplasm] → L-alanine [cytosol] + H+ [cytosol]

70. Allantoin diffusion extracellular to periplasm
   Allantoin [extracellular space] ⇌ Allantoin [periplasm]

71. Allatoin transport in via proton symport, periplasmatic
   Allantoin [periplasm] + H+ [periplasm] ⇌ Allantoin [cytosol] + H+ [cytosol]

72. 7-Amino Nitrozepam diffusion extracellular to periplasm
   7-Amino Nitrozepam [extracellular space] ⇌ 7-Amino Nitrozepam [periplasm]

73. Arabinotriose diffusion extracellular to periplasm
   Arabinotriose [extracellular space] ⇌ Arabinotriose [periplasm]

74. L-arabinose diffusion extracellular to periplasm
   L-arabinose [extracellular space] ⇌ L-arabinose [periplasm]

75. L-arabinose transport via ABC system, periplasmatic, EC 3.6.3.17
   L-arabinose [periplasm] + ATP [cytosol] + H2O [cytosol] → ADP [cytosol] + L-arabinose [cytosol] + H+ [cytosol] + phosphate [cytosol]

76. Arbutin diffusion extracellular to periplasm
   Arbutin [extracellular space] ⇌ Arbutin [periplasm]

77. arbutin transport via PEP:Pyr PTS, periplasmatic
   Arbutin [periplasm] + Phosphoenolpyruvate [cytosol] → Arbutin 6-phosphate [cytosol] + Pyruvate [cytosol]

78. L-arginine diffusion extracellular to periplasm
   L-arginine [extracellular space] ⇌ L-arginine [periplasm]

79. Y+Lat2 Utilized Transport, periplasmatic
   L-arginine [periplasm] + Ornithine [cytosol] ⇌ L-arginine [cytosol] + Ornithine [periplasm]

80. ornithine transport via ABC system, periplasmatic, EC 3.6.3.21
   ATP [cytosol] + H2O [cytosol] + Ornithine [periplasm] → ADP [cytosol] + H+ [cytosol] + Ornithine [cytosol] + phosphate [cytosol]

81. orntithine reversible transport in via proton symport, periplasmatic
   H+ [periplasm] + Ornithine [periplasm] ⇌ H+ [cytosol] + Ornithine [cytosol]

82. putrescine/ornithine antiporter, periplasmatic
   Ornithine [cytosol] + Putrescine [periplasm] ⇌ Ornithine [periplasm] + Putrescine [cytosol]

83. Ornithine diffusion extracellular to periplasm
   Ornithine [extracellular space] ⇌ Ornithine [periplasm]

84. L-aspartate diffusion extracellular to periplasm
   L-aspartate [extracellular space] ⇌ L-aspartate [periplasm]

85. L-aspartate transport via ABC system, periplasmatic, EC 3.6.3.21
   L-aspartate [periplasm] + ATP [cytosol] + H2O [cytosol] → ADP [cytosol] + L-aspartate [cytosol] + H+ [cytosol] + phosphate [cytosol]

86. Aspartate transport via proton symport (2 H) irreversible, periplasmatic
   L-aspartate [periplasm] + 2 H+ [periplasm] → L-aspartate [cytosol] + 2 H+ [cytosol]

87. L-asparate transport via proton symport (3 H), periplasmatic
   L-aspartate [periplasm] + 3 H+ [periplasm] → L-aspartate [cytosol] + 3 H+ [cytosol]

88. (R)-3-hydroxybutyrate diffusion extracellular to periplasm
   (R)-3-hydroxybutyrate [extracellular space] ⇌ (R)-3-hydroxybutyrate [periplasm]

89. Transport of (R)-3-hydroxybutanoate [extraorganism-cytosol](passive), periplasmatic
   (R)-3-hydroxybutyrate [periplasm] ⇌ (R)-3-hydroxybutyrate [cytosol]

90. Benzamide transport via proton symport, periplasm
   Benzamide [periplasm] + H+ [periplasm] ⇌ Benzamide [cytosol] + H+ [cytosol]

91. beta-glucuronidase reaction product export Benzoate, periplasmatic
   benzoate [cytosol] → benzoate [periplasm]

92. benzoate diffusion extracellular to periplasm
   benzoate [extracellular space] ⇌ benzoate [periplasm]

93. chenodeoxycholate diffusion extracellular to periplasm
   chenodeoxycholate [extracellular space] ⇌ chenodeoxycholate [periplasm]

94. calcium(2+) diffusion extracellular to periplasm, EC 3.6.3.8
   calcium(2+) [extracellular space] ⇌ calcium(2+) [periplasm]

95. Calcium transport via proton antiport, irreversible, periplasmatic
   calcium(2+) [periplasm] + H+ [cytosol] → calcium(2+) [cytosol] + H+ [periplasm]

96. Cob(I)alamin diffusion extracellular to periplasm
   Cob(I)alamin [extracellular space] ⇌ Cob(I)alamin [periplasm]

97. Cob(1)alamin transport via ABC system, periplasmatic, EC 3.6.3.33
   ATP [cytosol] + Cob(I)alamin [periplasm] + H2O [cytosol] → ADP [cytosol] + Cob(I)alamin [cytosol] + H+ [cytosol] + phosphate [cytosol]

98. Cobalamin secretion, periplasmatic
   Cob(I)alamin [cytosol] → Cob(I)alamin [periplasm]

99. Cob(II)alamin diffusion extracellular to periplasm
   Cob(II)alamin [extracellular space] ⇌ Cob(II)alamin [periplasm]

100. Cob(II)alamin transport via ABC system, periplasmatic
   ATP [cytosol] + Cob(II)alamin [periplasm] + H2O [cytosol] → ADP [cytosol] + Cob(II)alamin [cytosol] + H+ [cytosol] + phosphate [cytosol]

101. cadmium transport out via ABC system, periplasmatic
   ATP [cytosol] + Cadmium [cytosol] + H2O [cytosol] → ADP [cytosol] + Cadmium [periplasm] + H+ [cytosol] + phosphate [cytosol]

102. Cadmium diffusion extracellular to periplasm
   Cadmium [extracellular space] ⇌ Cadmium [periplasm]

103. L-cysteinylglycine diffusion extracellular to periplasm
   L-cysteinylglycine [extracellular space] ⇌ L-cysteinylglycine [periplasm]

104. L-cysteinylglycine transport via ABC system, periplasmatic
   ATP [cytosol] + L-cysteinylglycine [periplasm] + H2O [cytosol] → ADP [cytosol] + L-cysteinylglycine [cytosol] + H+ [cytosol] + phosphate [cytosol]

105. Chloramphenicol diffusion extracellular to periplasm
   Chloramphenicol [extracellular space] ⇌ Chloramphenicol [periplasm]

106. Cholate diffusion extracellular to periplasm
   Cholate [extracellular space] ⇌ Cholate [periplasm]

107. Citrate diffusion extracellular to periplasm
   Citrate [extracellular space] ⇌ Citrate [periplasm]

108. citrate transport in via proton symport, periplasmatic
   Citrate [periplasm] + H+ [periplasm] → Citrate [cytosol] + H+ [cytosol]

109. Citrate transport via succinate antiport, periplasmatic
   Citrate [periplasm] + Succinate [cytosol] ⇌ Citrate [cytosol] + Succinate [periplasm]

110. succinate transport via proton symport (2 H), periplasmatic
   2 H+ [periplasm] + Succinate [periplasm] → 2 H+ [cytosol] + Succinate [cytosol]

111. Succinate transport via diffusion, periplasmatic
   Succinate [cytosol] ⇌ Succinate [periplasm]

112. Succintate transport via proton symport (3 H), periplasmatic
   3 H+ [periplasm] + Succinate [periplasm] → 3 H+ [cytosol] + Succinate [cytosol]

113. Succinate diffusion extracellular to periplasm
   Succinate [extracellular space] ⇌ Succinate [periplasm]

114. Chloride diffusion extracellular to periplasm
   Chloride [extracellular space] ⇌ Chloride [periplasm]

115. Major Facilitator(MFS) TCDB:2.A.1.14.6, periplasmatic
   Chloride [periplasm] ⇌ Chloride [cytosol]

116. carbon dioxide diffusion extracellular to periplasm
   CO2 [extracellular space] ⇌ CO2 [periplasm]

117. CO2 Transporter via Diffusion, periplasmatic
   CO2 [periplasm] ⇌ CO2 [cytosol]

118. Co2+ diffusion extracellular to periplasm
   Co2+ [extracellular space] ⇌ Co2+ [periplasm]

119. cobalt transport in/out via permease (no H+), periplasmatic
   Co2+ [cytosol] ⇌ Co2+ [periplasm]

120. L-Carnitine diffusion extracellular to periplasm
   L-Carnitine [extracellular space] ⇌ L-Carnitine [periplasm]

121. Carnitine/butyrobetaine antiporter, periplasmatic
   L-Carnitine [periplasm] + gamma-butyrobetaine [cytosol] ⇌ L-Carnitine [cytosol] + gamma-butyrobetaine [periplasm]

122. gamma-butyrobetaine diffusion extracellular to periplasm
   gamma-butyrobetaine [extracellular space] ⇌ gamma-butyrobetaine [periplasm]

123. cytosine diffusion extracellular to periplasm
   cytosine [extracellular space] ⇌ cytosine [periplasm]

124. cytosine transport in via proton symport, periplasmatic
   cytosine [periplasm] + H+ [periplasm] → cytosine [cytosol] + H+ [cytosol]

125. crotonobetaine diffusion extracellular to periplasm
   crotonobetaine [extracellular space] ⇌ crotonobetaine [periplasm]

126. Crotonobetaine transport, periplasmatic
   crotonobetaine [cytosol] → crotonobetaine [periplasm]

127. Cu2+ diffusion extracellular to periplasm
   Cu2+ [extracellular space] ⇌ Cu2+ [periplasm]

128. Copper transport via ABC system, periplasmatic
   ATP [cytosol] + Cu2+ [periplasm] + H2O [cytosol] → ADP [cytosol] + Cu2+ [cytosol] + H+ [cytosol] + phosphate [cytosol]

129. Copper export via ATPase, periplasmatic
   ATP [cytosol] + Cu2+ [cytosol] + H2O [cytosol] → ADP [cytosol] + Cu2+ [periplasm] + H+ [cytosol] + phosphate [cytosol]

130. L-cysteine diffusion extracellular to periplasm
   L-cysteine [extracellular space] ⇌ L-cysteine [periplasm]

131. L-cysteine reversible transport via proton symport, periplasmatic
   L-cysteine [periplasm] + H+ [periplasm] ⇌ L-cysteine [cytosol] + H+ [cytosol]

132. Cytidine diffusion extracellular to periplasm
   Cytidine [extracellular space] ⇌ Cytidine [periplasm]

133. Cytidine Transport in via Proton Symport, Reversible, periplasmatic
   Cytidine [periplasm] + H+ [periplasm] ⇌ Cytidine [cytosol] + H+ [cytosol]

134. Clonazepam diffusion extracellular to periplasm
   Clonazepam [extracellular space] ⇌ Clonazepam [periplasm]

135. 2-deoxyadenosine diffusion extracellular to periplasm
   2-deoxyadenosine [extracellular space] ⇌ 2-deoxyadenosine [periplasm]

136. deoxyadenosine transport in via proton symport reversible, periplasmatic
   2-deoxyadenosine [periplasm] + H+ [periplasm] ⇌ 2-deoxyadenosine [cytosol] + H+ [cytosol]

137. deoxycholic acid diffusion extracellular to periplasm
   deoxycholic acid [extracellular space] ⇌ deoxycholic acid [periplasm]

138. Deoxycytidine diffusion extracellular to periplasm
   Deoxycytidine [extracellular space] ⇌ Deoxycytidine [periplasm]

139. deoxycytidine transport in via proton symport reversible, periplasmatic
   Deoxycytidine [periplasm] + H+ [periplasm] ⇌ Deoxycytidine [cytosol] + H+ [cytosol]

140. Gemcitabine diffusion extracellular to periplasm
   Gemcitabine [extracellular space] ⇌ Gemcitabine [periplasm]

141. Cytidine Deaminase (Gemcitabine), periplasmatic
   Gemcitabine + H2O + H+ → 2,2-Difluorodeoxyuridine + Ammonium  (periplasm)

142. 2,2-Difluorodeoxyuridine diffusion extracellular to periplasm
   2,2-Difluorodeoxyuridine [extracellular space] ⇌ 2,2-Difluorodeoxyuridine [periplasm]

143. glycochenodeoxycholate diffusion extracellular to periplasm
   glycochenodeoxycholate [extracellular space] ⇌ glycochenodeoxycholate [periplasm]

144. Deoxyguanosine diffusion extracellular to periplasm
   Deoxyguanosine [extracellular space] ⇌ Deoxyguanosine [periplasm]

145. deoxyguanosine transport in via proton symport, periplasmatic
   Deoxyguanosine [periplasm] + H+ [periplasm] → Deoxyguanosine [cytosol] + H+ [cytosol]

146. 5,6-Dihydro-5-fluorouracil diffusion extracellular to periplasm
   5,6-Dihydro-5-fluorouracil [extracellular space] ⇌ 5,6-Dihydro-5-fluorouracil [periplasm]

147. 5,6-Dihydro 5-Fluoro Uracil Transport via Faciliated Diffusion, periplasmatic
   5,6-Dihydro-5-fluorouracil [periplasm] ⇌ 5,6-Dihydro-5-fluorouracil [cytosol]

148. Deoxyinosine diffusion extracellular to periplasm
   Deoxyinosine [extracellular space] ⇌ Deoxyinosine [periplasm]

149. deoxyinosine transport in via proton symport, periplasmatic
   Deoxyinosine [periplasm] + H+ [periplasm] → Deoxyinosine [cytosol] + H+ [cytosol]

150. Dimethyl sulfoxide diffusion extracellular to periplasm
   Dimethyl sulfoxide [extracellular space] ⇌ Dimethyl sulfoxide [periplasm]

151. Dimethyl sulfide diffusion extracellular to periplasm
   Dimethyl sulfide [extracellular space] ⇌ Dimethyl sulfide [periplasm]

152. 2-deoxy-D-ribose diffusion extracellular to periplasm
   2-deoxy-D-ribose [extracellular space] ⇌ 2-deoxy-D-ribose [periplasm]

153. Deoxyribose transport via ABC system, periplasmatic
   ATP [cytosol] + 2-deoxy-D-ribose [periplasm] + H2O [cytosol] → ADP [cytosol] + 2-deoxy-D-ribose [cytosol] + H+ [cytosol] + phosphate [cytosol]

154. Deoxyuridine diffusion extracellular to periplasm
   Deoxyuridine [extracellular space] ⇌ Deoxyuridine [periplasm]

155. deoxyuridine transport in via proton symport, periplasmatic
   Deoxyuridine [periplasm] + H+ [periplasm] → Deoxyuridine [cytosol] + H+ [cytosol]

156. etha[c] diffusion extracellular to periplasm
   Ethanolamine [extracellular space] ⇌ Ethanolamine [periplasm]

157. Ethanolamine transport in via proton symport, periplasmatic
   Ethanolamine [periplasm] + H+ [periplasm] → Ethanolamine [cytosol] + H+ [cytosol]

158. ethanol diffusion extracellular to periplasm
   Ethanol [extracellular space] ⇌ Ethanol [periplasm]

159. ethanol reversible transport via proton symport, periplasmatic
   Ethanol [periplasm] + H+ [periplasm] ⇌ Ethanol [cytosol] + H+ [cytosol]

160. 5-Fluorocytosine diffusion extracellular to periplasm
   5-Fluorocytosine [extracellular space] ⇌ 5-Fluorocytosine [periplasm]

161. 5-fluorocytosine transport via Faciliated Diffusion, periplasmatic
   5-Fluorocytosine [periplasm] ⇌ 5-Fluorocytosine [cytosol]

162. Fe2+ diffusion extracellular to periplasm
   Fe2+ [extracellular space] ⇌ Fe2+ [periplasm]

163. iron (II) transport via ABC system, periplasmatic
   ATP [cytosol] + Fe2+ [periplasm] + H2O [cytosol] → ADP [cytosol] + Fe2+ [cytosol] + H+ [cytosol] + phosphate [cytosol]

164. Fe3+ diffusion extracellular to periplasm
   Fe3+ [extracellular space] ⇌ Fe3+ [periplasm]

165. iron (III) transport via ABC system, periplasmatic, EC 3.6.3.30
   ATP [cytosol] + Fe3+ [periplasm] + H2O [cytosol] → ADP [cytosol] + Fe3+ [cytosol] + H+ [cytosol] + phosphate [cytosol]

166. Ferrichrome diffusion extracellular to periplasm
   Ferrichrome [extracellular space] ⇌ Ferrichrome [periplasm]

167. Ferrichrome transport via ABC module, periplasmatic, EC 3.6.3.34
   ATP [cytosol] + Ferrichrome [periplasm] + H2O [cytosol] → ADP [cytosol] + Ferrichrome [cytosol] + H+ [cytosol] + phosphate [cytosol]

168. Formate diffusion extracellular to periplasm
   Formate [extracellular space] ⇌ Formate [periplasm]

169. formate transport in via proton symport, periplasmatic
   Formate [periplasm] + H+ [periplasm] ⇌ Formate [cytosol] + H+ [cytosol]

170. D-Fructose diffusion extracellular to periplasm
   D-Fructose [extracellular space] ⇌ D-Fructose [periplasm]

171. D-fructose transport via PEP:Pyr PTS, periplasmatic
   D-Fructose [periplasm] + Phosphoenolpyruvate [cytosol] → D-Fructose 1-phosphate [cytosol] + Pyruvate [cytosol]

172. L-Fucose 1-phosphate diffusion extracellular to periplasm
   L-Fucose 1-phosphate [extracellular space] ⇌ L-Fucose 1-phosphate [periplasm]

173. Fucose 1-phosphate transport via phosphate antiport, periplasmatic
   L-Fucose 1-phosphate [periplasm] + 2 phosphate [cytosol] ⇌ L-Fucose 1-phosphate [cytosol] + 2 phosphate [periplasm]

174. L-fucose diffusion extracellular to periplasm
   L-fucose [extracellular space] ⇌ L-fucose [periplasm]

175. L-fucose transport via proton symport (2 per proton), periplasmatic
   2 L-fucose [periplasm] + H+ [periplasm] ⇌ 2 L-fucose [cytosol] + H+ [cytosol]

176. Fumarate diffusion extracellular to periplasm
   Fumarate [extracellular space] ⇌ Fumarate [periplasm]

177. Fumarate transport via proton symport (2 H), periplasmatic
   Fumarate [periplasm] + 2 H+ [periplasm] → Fumarate [cytosol] + 2 H+ [cytosol]

178. fumarate reversible transport via symport, periplasmatic
   Fumarate [periplasm] + H+ [periplasm] ⇌ Fumarate [cytosol] + H+ [cytosol]

179. D-Glucose 6-phosphate diffusion extracellular to periplasm
   D-Glucose 6-phosphate [extracellular space] ⇌ D-Glucose 6-phosphate [periplasm]

180. Glucose-6-phosphate transport via phosphate antiport, periplasmatic
   D-Glucose 6-phosphate [periplasm] + 2 phosphate [cytosol] → D-Glucose 6-phosphate [cytosol] + 2 phosphate [periplasm]

181. D-Galactonate diffusion extracellular to periplasm
   D-Galactonate [extracellular space] ⇌ D-Galactonate [periplasm]

182. D-galactonate transport via proton symport, reversible, periplasmatic
   D-Galactonate [periplasm] + H+ [periplasm] ⇌ D-Galactonate [cytosol] + H+ [cytosol]

183. D-Galactarate diffusion extracellular to periplasm
   D-Galactarate [extracellular space] ⇌ D-Galactarate [periplasm]

184. galactarate transport in via proton symport, periplasmatic
   D-Galactarate [periplasm] + H+ [periplasm] ⇌ D-Galactarate [cytosol] + H+ [cytosol]

185. galactitol diffusion extracellular to periplasm
   galactitol [extracellular space] ⇌ galactitol [periplasm]

186. Galactitol transport via PEP:Pyr PTS, periplasmatic
   galactitol [periplasm] + Phosphoenolpyruvate [cytosol] → Galactitol 1-phosphate [cytosol] + Pyruvate [cytosol]

187. galacturonate transport in via proton symport, periplasmatic
   D-Galacturonate [cytosol] + H+ [cytosol] ⇌ D-Galacturonate [periplasm] + H+ [periplasm]

188. D-Galacturonate diffusion extracellular to periplasm
   D-Galacturonate [extracellular space] ⇌ D-Galacturonate [periplasm]

189. D-Galactose diffusion extracellular to periplasm
   D-Galactose [extracellular space] ⇌ D-Galactose [periplasm]

190. D-galactose transport via ABC system, periplasmatic, EC 3.6.3.17
   ATP [cytosol] + D-Galactose [periplasm] + H2O [cytosol] → ADP [cytosol] + D-Galactose [cytosol] + H+ [cytosol] + phosphate [cytosol]

191. D-Galactose Transport via Proton Symport, periplasmatic
   D-Galactose [periplasm] + 2 H+ [periplasm] ⇌ D-Galactose [cytosol] + 2 H+ [cytosol]

192. D-Glucosamine diffusion extracellular to periplasm
   D-Glucosamine [extracellular space] ⇌ D-Glucosamine [periplasm]

193. D-glucosamine transport via PEP:Pyr PTS, periplasmatic
   D-Glucosamine [periplasm] + Phosphoenolpyruvate [cytosol] → D-Glucosamine 6-phosphate [cytosol] + Pyruvate [cytosol]

194. glucosamine transport (proton symport), periplasmatic
   D-Glucosamine [periplasm] + H+ [periplasm] ⇌ D-Glucosamine [cytosol] + H+ [cytosol]

195. gamma-butyrobetaine transport, periplasmatic
   gamma-butyrobetaine [cytosol] → gamma-butyrobetaine [periplasm]

196. glycolaldehyde diffusion extracellular to periplasm
   glycolaldehyde [extracellular space] ⇌ glycolaldehyde [periplasm]

197. Glycoaldehydye reversible transport, periplasmatic
   glycolaldehyde [periplasm] ⇌ glycolaldehyde [cytosol]

198. Glycocholate diffusion extracellular to periplasm
   glycocholate [extracellular space] ⇌ glycocholate [periplasm]

199. D-gluconate diffusion extracellular to periplasm
   D-gluconate [extracellular space] ⇌ D-gluconate [periplasm]

200. D-gluconate transport via proton symport, reversible, periplasmatic
   D-gluconate [periplasm] + H+ [periplasm] ⇌ D-gluconate [cytosol] + H+ [cytosol]

201. D-glucarate(2-) diffusion extracellular to periplasm
   D-glucarate(2-) [extracellular space] ⇌ D-glucarate(2-) [periplasm]

202. glucarate transport in via proton symport, periplasmatic
   D-glucarate(2-) [periplasm] + H+ [periplasm] ⇌ D-glucarate(2-) [cytosol] + H+ [cytosol]

203. D-glucuronate diffusion extracellular to periplasm
   D-glucuronate [extracellular space] ⇌ D-glucuronate [periplasm]

204. glucuronate transport in via proton symport, periplasmatic
   D-glucuronate [periplasm] + H+ [periplasm] ⇌ D-glucuronate [cytosol] + H+ [cytosol]

205. D-glucose diffusion extracellular to periplasm
   D-glucose [extracellular space] ⇌ D-glucose [periplasm]

206. D-glucose transport via ABC system, periplasmatic, EC 3.6.3.17
   ATP [cytosol] + D-glucose [periplasm] + H2O [cytosol] → ADP [cytosol] + D-glucose [cytosol] + H+ [cytosol] + phosphate [cytosol]

207. D-glucose transport via PEP:Pyr PTS, periplasmatic
   D-glucose [periplasm] + Phosphoenolpyruvate [cytosol] → D-Glucose 6-phosphate [cytosol] + Pyruvate [cytosol]

208. D-glucose transport in via proton symport, periplasmatic
   D-glucose [periplasm] + H+ [periplasm] → D-glucose [cytosol] + H+ [cytosol]

209. L-glutamine diffusion extracellular to periplasm
   L-glutamine [extracellular space] ⇌ L-glutamine [periplasm]

210. L-glutamine transport via ABC system, periplasmatic, EC 3.6.3.21
   ATP [cytosol] + L-glutamine [periplasm] + H2O [cytosol] → ADP [cytosol] + L-glutamine [cytosol] + H+ [cytosol] + phosphate [cytosol]

211. L-glutamate diffusion extracellular to periplasm
   L-glutamate [extracellular space] ⇌ L-glutamate [periplasm]

212. L-glutamate transport via ABC system, periplasmatic, EC 3.6.3.21
   ATP [cytosol] + L-glutamate [periplasm] + H2O [cytosol] → ADP [cytosol] + L-glutamate [cytosol] + H+ [cytosol] + phosphate [cytosol]

213. L-glutamate transport via proton symport, reversible, periplasmatic
   L-glutamate [periplasm] + H+ [periplasm] ⇌ L-glutamate [cytosol] + H+ [cytosol]

214. Major Facilitator (Mfs) Tcdb:2.A.18.6.3, periplasmatic
   L-glutamate [periplasm] + Sodium [periplasm] → L-glutamate [cytosol] + Sodium [cytosol]

215. Glycyl-L-asparagine diffusion extracellular to periplasm
   Glycyl-L-asparagine [extracellular space] ⇌ Glycyl-L-asparagine [periplasm]

216. Glycyl-L-asparagine transport via ABC system, periplasmatic
   ATP [cytosol] + Glycyl-L-asparagine [periplasm] + H2O [cytosol] → ADP [cytosol] + Glycyl-L-asparagine [cytosol] + H+ [cytosol] + phosphate [cytosol]

217. Glycyl-L-aspartate diffusion extracellular to periplasm
   Glycyl-L-aspartate [extracellular space] ⇌ Glycyl-L-aspartate [periplasm]

218. Glycyl-L-aspartate transport via ABC system, periplasmatic
   ATP [cytosol] + Glycyl-L-aspartate [periplasm] + H2O [cytosol] → ADP [cytosol] + Glycyl-L-aspartate [cytosol] + H+ [cytosol] + phosphate [cytosol]

Subsystem: Transport, periplasmatic